Xenobiotics metabolism in Bifidobacterium bifidum LMG 13195
Subsystem of AGORA2 Bifidobacterium bifidum LMG 13195, a genome-scale metabolic model of Bifidobacterium bifidum LMG 13195, version 2.01. It holds 25 reactions and 21 genes.

reaction | equation | compartment | EC | gene rule | PMID
alcophosphamide:NAD+ oxidoreductase | Aldophosphamide + H+ + NADH <=> Alcophosphamide + NAD+ | cytosol | - | LMG13195_RS01070 or WP_003817121.1 or WP_003817257.1 | -
2-carboxybenzaldehyde dehydrogenase | H2O + NAD+ + o-Formylbenzoic acid <=> 2 H+ + NADH + Phthalate | cytosol | - | LMG13195_RS01990 or WP_003816089.1 | -
Cyclohexylamine:oxygen oxidoreductase (deaminating) | Cyclohexylamine + H2O + O2 => Cyclohexanone + Hydrogen peroxide + Ammonium | cytosol | - | LMG13195_RS05610 or WP_003817114.1 | -
cis-3-Chloro-2-propene-1-ol:NAD+ oxidoreductase | cis-3-Chloro-2-propene-1-ol + NAD+ <=> cis-3-Chloroallyl aldehyde + H+ + NADH | cytosol | - | WP_003817257.1 or WP_003817121.1 or LMG13195_RS01070 | -
Dichloromethane chloride-lyase (chloride-hydrolysing) | Dichloromethane + H2O <=> 2 Hydrochloric Acid + formaldehyde | cytosol | - | LMG13195_RS01380 or LMG13195_RS07250 or LMG13195_RS02970 | -
formaldehyde:NAD+ oxidoreductase (mycothiol-formylating) | formaldehyde + Mycothiol + NAD+ <=> H+ + NADH + S-Formylmycothiol | cytosol | - | LMG13195_RS01990 or WP_003816089.1 | -
5,6-dihydro-5-fluorouracil amidohydrolase | 5,6-Dihydro-5-fluorouracil + H2O <=> alpha-Fluoro-beta-ureidopropionic acid + H+ | cytosol | - | LMG13195_RS01170 | -
5-deoxy-5-fluorocytidine aminohydrolase | 5-Deoxy-5-fluorocytidine + H2O + H+ <=> 5-Deoxy-5-fluorouridine + Ammonium | cytosol | - | LMG13195_RS06355 | -
2,6-dioxo-6-phenylhexanoate:NADP+ delta2-oxidoreductase | 2,6-Dioxo-6-phenylhexanoate + NADP+ <=> 2,6-Dioxo-6-phenylhexa-3-enoate + H+ + NADPH | cytosol | - | LMG13195_RS05640 | -
5-fluorouridine monophosphate:diphosphate phospho-alpha-D-ribosyl-transferase | 5-Fluorouracil + H+ + 5-Phospho-alpha-D-ribose 1-diphosphate <=> 5-Fluorouridine monophosphate + Diphosphate | cytosol | - | LMG13195_RS09455 or WP_003813913.1 | -
ATP:guanidinoethyyl-methyl-phosphate phosphotransferase | ATP + Guanidinoethyl methyl phosphate <=> ADP + H+ + N-Phosphoguanidinoethyl methyl phosphate | cytosol | - | LMG13195_RS02055 or WP_003816364.1 | -
Trichloroethanol:NAD+ Oxidoreductase | Chloral Hydrate + H+ + NADH => Trichloroethanol + H2O + NAD+ | cytosol | 1.1.1.1 | LMG13195_RS01070 or WP_003817121.1 or WP_003817257.1 | -
4-Hydroxymethylsalicylaldehyde: NAD+ Oxidoreductase | 2-Hydroxy-4-hydroxymethyl-benzaldehyde + H2O + NAD+ <=> 4-Hydroxymethylsalicylate + 2 H+ + NADH | cytosol | - | LMG13195_RS01990 or WP_003816089.1 | -
1-Hydroxy-2-naphthaldehyde: NAD+ Oxidoreductase | 1-Hydroxy-2-naphthaldehyde + H2O + NAD+ <=> 1-Hydroxy-2-naphthoate + 2 H+ + NADH | cytosol | - | LMG13195_RS01990 or WP_003816089.1 | -
4-hydroxy-5-phenyltetrahydro-1,3-oxazin-2-one:NAD+ oxidoreductase | 4-Hydroxy-5-phenyltetrahydro-1,3-oxazin-2-one + NAD+ <=> 5-Phenyl-1,3-oxazinane-2,4-dione + H+ + NADH | cytosol | - | WP_003817121.1 or WP_003817257.1 or LMG13195_RS01070 | -
ATP:5-methyldeoxycytidine-5-phosphate phosphotransferase | ATP + Deoxy-5-methylcytidylate <=> 5-Methyldeoxycytidine diphosphate + ADP | cytosol | - | WP_003813336.1 | -
3-Methylsalicylaldehyde: NAD+ Oxidoreductase | H2O + 2-Hydroxy-3-methylbenzaldehyde + NAD+ <=> 3-Methylsalicylate + 2 H+ + NADH | cytosol | - | LMG13195_RS01990 or WP_003816089.1 | -
1-Naphthaldehyde: NAD+ Oxidoreductase | 1-Naphthaldehyde + H2O + NAD+ <=> alpha-Naphthoic acid + 2 H+ + NADH | cytosol | - | WP_003816089.1 or LMG13195_RS01990 | -
2-Naphthaldehyde: NAD+ Oxidoreductase | 2-Naphthaldehyde + H2O + NAD+ <=> beta-Naphthoic acid + 2 H+ + NADH | cytosol | - | WP_003816089.1 or LMG13195_RS01990 | -
Penicillin hydrolase | H2O + Penicillin <=> H+ + Penicilloic acid | cytosol | - | LMG13195_RS01170 | -
Penicillin G Hydrolase | H2O + Penicillin G => Benzylpenicilloic acid + H+ | cytosol | - | LMG13195_RS01170 | -
2-phenyl-1,3-propanediol monocarbamate:NAD+ oxidoreductase | 2-Phenyl-1,3-propanediol monocarbamate + NAD+ <=> 3-Carbamoyl-2-phenylpropionaldehyde + H+ + NADH | cytosol | - | LMG13195_RS01070 or WP_003817257.1 or WP_003817121.1 | -
trans-3-Chloro-2-propene-1-ol:NAD+ oxidoreductase | NAD+ + trans-3-Chloro-2-propene-1-ol <=> H+ + NADH + trans-3-Chloroallyl aldehyde | cytosol | - | WP_003817257.1 or WP_003817121.1 or LMG13195_RS01070 | -
6-thioinosine 5-monophosphate:NAD+ oxidoreductase | 6-Thioinosine 5-monophosphate + H2O + NAD+ <=> 6-Thioxanthine 5-monophosphate + H+ + NADH | cytosol | - | WP_033509872.1 | -
ATP:viomycin O-phosphotransferase | ATP + Viomycin <=> ADP + H+ + O-Phosphoviomycin | cytosol | - | WP_022173478.1 or WP_003816083.1 | -

Genes: LMG13195_RS01070, WP_003817121.1, WP_003817257.1, LMG13195_RS01990, WP_003816089.1, LMG13195_RS05610, WP_003817114.1, LMG13195_RS01380, LMG13195_RS07250, LMG13195_RS02970, LMG13195_RS01170, LMG13195_RS06355, LMG13195_RS05640, LMG13195_RS09455, WP_003813913.1, LMG13195_RS02055, WP_003816364.1, WP_003813336.1, WP_033509872.1, WP_022173478.1, WP_003816083.1